148 (SBRG/bigg_models): Inner Membrane
Organism: an organism or community that the file does not name
3 reactions.

1. 2-O-alpha-mannosyl-D-glycerate transport via PEP:Pyr PTS (periplasm) (MANGLYCptspp)
   Phosphoenolpyruvate [cytosol] + 2(alpha-D-Mannosyl)-D-glycerate [periplasm] => Pyruvate [cytosol] + 2(alpha-D-Mannosyl-6-phosphate)-D-glycerate [cytosol]

2. Psicoselysine transport via proton symport (periplasm) (PSCLYSt2pp)
   H+ [periplasm] + psicoselysine [periplasm] => psicoselysine [cytosol] + H+ [cytosol]

3. S-methylmethionine permease (periplasm) (MMETt2pp)
   H+ [periplasm] + S-Methyl-L-methionine [periplasm] => S-Methyl-L-methionine [cytosol] + H+ [cytosol]